SRR9220016.asm1 (Gibbons-Lab/2021_microbiome_course_data): Lipid Metabolism
Organism: an organism or community that the file does not name
8 reactions and 7 genes.
The model file names no subsystems; reactions are grouped by the subsystem or pathway that their identifiers have in BiGG, VMH, KEGG or MetaCyc, so a group may be only a fragment of its pathway.

1. Alkaline phosphatase (ALKP_1)
   Dihydroxyacetone phosphate + H2O -> Dihydroxyacetone + Phosphate  (cytosol)
   Genes: k141_110_113

2. Glycerate kinase (GLYCK_1)
   ATP + (R)-Glycerate -> 3-Phospho-D-glycerate + ADP + H+  (cytosol)
   Genes: k141_51_8 or k141_71_22

3. Glycerophosphodiester phosphodiesterase (Glycerophosphocholine) (GPDDA1_1)
   Sn-Glycero-3-phosphocholine + H2O -> Choline + Glycerol 3-phosphate + H+  (extracellular space)
   Genes: k141_35_87 or k141_58_10

4. Glycerophosphodiester phosphodiesterase (Glycerophosphoethanolamine) (GPDDA2_1)
   Glycerophosphoglycerol + H2O -> Glycerol 3-phosphate + Glycerol + H+  (extracellular space)
   Genes: k141_35_87 or k141_58_10

5. Glycerophosphodiester phosphodiesterase (Glycerophosphoserine) (GPDDA3_1)
   Glycerophosphoserine + H2O -> Glycerol 3-phosphate + H+ + L-Serine  (extracellular space)
   Genes: k141_35_87 or k141_58_10

6. Glycerophosphodiester phosphodiesterase (Glycerophosphoglycerol) (GPDDA4_1)
   Glycerophosphoglycerol [extracellular space] + H2O [cytosol] -> Glycerol 3-phosphate [cytosol] + Glycerol [cytosol] + H+ [cytosol]
   Genes: k141_35_87 or k141_58_10

7. Glycerol kinase (reversible) (GLYK1)
   ATP + Glycerol -> ADP + Glycerol 3-phosphate + H+  (cytosol)
   Genes: k141_48_57

8. NAD diphosphatase, peroxisomal (NADDPp_1)
   H2O + NAD+ <-> AMP + NMN + 2 H+  (cytosol)
   Genes: k141_104_137